yl_perox_manipulated (erik40021/Modeling_iGEM): Transport Mitochondrial
Organism: an organism or community that the file does not name
98 reactions.

- 2 Dehydro 3 deoxy D arabino heptonate 7 phosphate [cytoplasm] ⇌ 2 Dehydro 3 deoxy D arabino heptonate 7 phosphate [mitochondrion]. 2 Dehydro 3 deoxy D arabino heptonate7 phohsphate mitochondrial transport via diffusion, no gene assigned.
- 2_Dehydropantoate [cytoplasm] ⇌ 2_Dehydropantoate [mitochondrion]. 2 Dehydropantoate mitochondrial transport, no gene assigned.
- 2 Octaprenyl 6 methoxyphenol 5 repeating units [cytoplasm] ⇌ 2 Octaprenyl 6 methoxyphenol 5 repeating units [mitochondrion]. 2 Octaprenyl 6 methoxyprenol mitochondrial transport, no gene assigned.
- H [cytoplasm] + 3 4 Hydroxyphenyl pyruvate [cytoplasm] ⇌ 3 4 Hydroxyphenyl pyruvate [mitochondrion] + H [mitochondrion]. 3 4 hydroxyphenyl pyruvate mitochondrial transport via proton symport, no gene assigned.
- 3 Carboxy 4 methyl 2 oxopentanoate [cytoplasm] ⇌ 3 Carboxy 4 methyl 2 oxopentanoate [mitochondrion]. 3 Carboxy 4 methyl 2 oxopentanoate transport diffusion mitochondrial, no gene assigned.
- 3 Hexaprenyl 4 hydroxybenzoate [cytoplasm] ⇌ 3 Hexaprenyl 4 hydroxybenzoate [mitochondrion]. 3 Octaprenyl 4 hydroxybenzoate mitochondrial transport, no gene assigned.
- 4_Aminobutanal [cytoplasm] ⇌ 4_Aminobutanal [mitochondrion]. 4 aminobutanal mitochondrial transport via diffusion, no gene assigned.
- 4_Aminobutanoate [cytoplasm] ⇌ 4_Aminobutanoate [mitochondrion]. 4 aminobutanoate mitochondrial transport via diffusion, no gene assigned.
- 4_Aminobenzoate [cytoplasm] ⇌ 4_Aminobenzoate [mitochondrion]. 4 Aminobenzoate mitochondrial transport via diffusion, no gene assigned.
- 4 Hydroxy 2 oxoglutarate [cytoplasm] ⇌ 4 Hydroxy 2 oxoglutarate [mitochondrion]. 4 hydroxy 2 oxoglutarate mitochondrial transport via diffusion, no gene assigned.
- 4_Hydroxybenzoate [cytoplasm] ⇌ 4_Hydroxybenzoate [mitochondrion]. 4 Hydroxybenzoate mitochondrial transport, no gene assigned.
- trans 4 Hydroxy L proline [cytoplasm] ⇌ trans 4 Hydroxy L proline [mitochondrion]. trans 4 hydroxy L proline mitochondrial transport via diffusion, no gene assigned.
- 5 Amino 4 oxopentanoate [cytoplasm] ⇌ 5 Amino 4 oxopentanoate [mitochondrion]. 5 Aminolevulinate mitochondrial transport, no gene assigned.
- 5_Methyltetrahydrofolate [cytoplasm] ⇌ 5_Methyltetrahydrofolate [mitochondrion]. 5 Methyltetrahydrofolate mitochondrial transport via diffusion, no gene assigned.
- O_Acetylcarnitine [cytoplasm] → O_Acetylcarnitine [mitochondrion]. O acetylcarnintine transport into mitochondria via diffusion, no gene assigned.
- Acetate [cytoplasm] ⇌ Acetate [mitochondrion]. acetate transport mitochondrial, no gene assigned.
- Adenine [cytoplasm] ⇌ Adenine [mitochondrion]. adenine reversible transport mitochondria, no gene assigned.
- S Adenosyl L homocysteine [cytoplasm] ⇌ S Adenosyl L homocysteine [mitochondrion]. S adenosyl L homocysteine reversible transport mitochondrial, no gene assigned.
- S Adenosyl L methionine [cytoplasm] ⇌ S Adenosyl L methionine [mitochondrion]. S Adenosyl L methionine reversible transport mitochondrial, no gene assigned.
- H [cytoplasm] + L_Arginine [cytoplasm] ⇌ H [mitochondrion] + L_Arginine [mitochondrion]. arginine mitochondrial transport via proton symport, no gene assigned.
- H [cytoplasm] + L_Asparagine [cytoplasm] ⇌ H [mitochondrion] + L_Asparagine [mitochondrion]. asparagine mitochondrial transport via proton transport, no gene assigned.
- H [cytoplasm] + L_Aspartate [cytoplasm] → H [mitochondrion] + L_Aspartate [mitochondrion]. aspartate mitochondrial transport via proton symport, no gene assigned.
- Citrate [cytoplasm] + Phosphoenolpyruvate [mitochondrion] ⇌ Citrate [mitochondrion] + Phosphoenolpyruvate [cytoplasm]. citrate transport mitochondrial, no gene assigned.
- Citrate [cytoplasm] + Isocitrate [mitochondrion] ⇌ Isocitrate [cytoplasm] + Citrate [mitochondrion]. citrate transport mitochondrial, no gene assigned.
- Citrate [cytoplasm] + L_Malate [mitochondrion] ⇌ Citrate [mitochondrion] + L_Malate [cytoplasm]. citrate transport mitochondrial, no gene assigned.
- Phosphate [mitochondrion] + L_Malate [cytoplasm] ⇌ Phosphate [cytoplasm] + L_Malate [mitochondrion]. malate transport mitochondrial, no gene assigned.
- L_Malate [mitochondrion] + Succinate [cytoplasm] → L_Malate [cytoplasm] + Succinate [mitochondrion]. dicarboxylate transport mitochondrial, no gene assigned.
- CMP [cytoplasm] ⇌ CMP [mitochondrion]. CMP transport diffusion mitochondrial, no gene assigned.
- O_Acetylcarnitine [cytoplasm] + L_Carnitine [mitochondrion] → O_Acetylcarnitine [mitochondrion] + L_Carnitine [cytoplasm]. carnithine acetylcarnithine carrier mitochondrial, no gene assigned.
- L_Carnitine [mitochondrion] → L_Carnitine [cytoplasm]. L carnitine transport out of mitochondria via diffusion, no gene assigned.
- Dihydroxyacetone_phosphate [mitochondrion] → Dihydroxyacetone_phosphate [cytoplasm]. dihydroxyacetone phosphate transport mitochondrial, no gene assigned.
- 7 8 Dihydrofolate [cytoplasm] ⇌ 7 8 Dihydrofolate [mitochondrion]. dihydrofolate reversible mitochondrial transport, no gene assigned.
- Dihydroneopterin [cytoplasm] ⇌ Dihydroneopterin [mitochondrion]. dhnpt mitochondrial transport (EC 5.1.99.), no gene assigned.
- Dihydropteroate [cytoplasm] ⇌ Dihydropteroate [mitochondrion]. Dihydropteroate mitochondrial transport via diffusion, no gene assigned.
- H [cytoplasm] + D_Lactate [cytoplasm] ⇌ H [mitochondrion] + D_Lactate [mitochondrion]. D lactate transport mitochondrial, no gene assigned.
- L erythro 4 Hydroxyglutamate [cytoplasm] ⇌ L erythro 4 Hydroxyglutamate [mitochondrion]. L erythro 4 hydroxyglutamate mitochondrial transport via diffusion, no gene assigned.
- D Erythrose 4 phosphate [cytoplasm] ⇌ D Erythrose 4 phosphate [mitochondrion]. D erythrose 4 phosphate mtiochondrial transport via diffusion, no gene assigned.
- Ethanol [cytoplasm] ⇌ Ethanol [mitochondrion]. ethanol transport to mitochondria diffusion, no gene assigned.
- Dodecanoyl ACP n C120ACP [mitochondrion] → Dodecanoyl ACP n C120ACP [cytoplasm]. fatty acyl ACP mitochondrial transport, no gene assigned.
- Myristoyl ACP n C140ACP [mitochondrion] → Myristoyl ACP n C140ACP [cytoplasm]. fatty acyl ACP mitochondrial transport, no gene assigned.
- cis tetradec 7 enoyl acyl carrier protein n C141 [mitochondrion] → cis tetradec 7 enoyl acyl carrier protein n C141 [cytoplasm]. fatty acyl ACP mitochondrial transport, no gene assigned.
- Palmitoyl ACP n C160ACP [mitochondrion] → Palmitoyl ACP n C160ACP [cytoplasm]. fatty acyl ACP mitochondrial transport, no gene assigned.
- cis hexadec 9 enoyl acyl carrier protein n C161 [mitochondrion] → cis hexadec 9 enoyl acyl carrier protein n C161 [cytoplasm]. fatty acyl ACP mitochondrial transport, no gene assigned.
- Octadecanoyl ACP n C180ACP [mitochondrion] → Octadecanoyl ACP n C180ACP [cytoplasm]. fatty acyl ACP mitochondrial transport, no gene assigned.
- cis octadec 11 enoyl acyl carrier protein n C181 [mitochondrion] → cis octadec 11 enoyl acyl carrier protein n C181 [cytoplasm]. fatty acyl ACP mitochondrial transport, no gene assigned.
- Octadecynoyl ACP n C182ACP [mitochondrion] → Octadecynoyl ACP n C182ACP [cytoplasm]. fatty acyl ACP mitochondrial transport, no gene assigned.
- FAD [cytoplasm] + FMN [mitochondrion] → FAD [mitochondrion] + FMN [cytoplasm]. FADFMN antiport, no gene assigned.
- Formate [mitochondrion] → Formate [cytoplasm]. formate mitochondrial transport, no gene assigned.
- Glycolaldehyde [cytoplasm] ⇌ Glycolaldehyde [mitochondrion]. glycoaldehyde mitochondrial transport, no gene assigned.
- H [mitochondrion] + L_Glutamate [mitochondrion] ⇌ H [cytoplasm] + L_Glutamate [cytoplasm]. L glutamate reversible transport via proton symport mitochondrial, no gene assigned.
- Glycerol 3 phosphate [cytoplasm] → Glycerol 3 phosphate [mitochondrion]. glycerol 3 phosphate shuttle, no gene assigned.
- H [mitochondrion] + Glycine [mitochondrion] → H [cytoplasm] + Glycine [cytoplasm]. glycine mitochondrial transport via proton symport, no gene assigned.
- H [cytoplasm] + Guanosine [cytoplasm] ⇌ H [mitochondrion] + Guanosine [mitochondrion]. guanosine mitochondrial transport via proton symport, no gene assigned.
- Guanine [cytoplasm] ⇌ Guanine [mitochondrion]. guanine mitochondrial transport via diffusion, no gene assigned.
- H2O [cytoplasm] ⇌ H2O [mitochondrion]. H2O transport mitochondrial, no gene assigned.
- H [mitochondrion] + L_Histidine [mitochondrion] ⇌ H [cytoplasm] + L_Histidine [cytoplasm]. histidine mitochondrial transport via proton symport, no gene assigned.
- Hydroxymethylglutaryl_CoA [cytoplasm] ⇌ Hydroxymethylglutaryl_CoA [mitochondrion]. Hydroxymethylglutaryl CoA reversible mitochondrial transport, no gene assigned.
- Indole 3 acetaldehyde [cytoplasm] ⇌ Indole 3 acetaldehyde [mitochondrion]. indole 3 acetaldehyde mitochondrial transport via diffusion, no gene assigned.
- Indole 3 acetate [cytoplasm] ⇌ Indole 3 acetate [mitochondrion]. indole 3 acetate mitochondrial transport via diffusion, no gene assigned.
- H [cytoplasm] + L_Lysine [cytoplasm] ⇌ H [mitochondrion] + L_Lysine [mitochondrion]. Lysine mitochondrial transport via proton symport, no gene assigned.
- H [mitochondrion] + L_Methionine [mitochondrion] ⇌ H [cytoplasm] + L_Methionine [cytoplasm]. methionine mitochondrial transport via proton symport, no gene assigned.
- 5 10 Methylenetetrahydrofolate [cytoplasm] ⇌ 5 10 Methylenetetrahydrofolate [mitochondrion]. 5 10 Methylenetetrahydrofolate transport diffusion mitochondrial, no gene assigned.
- H [cytoplasm] + NMN [cytoplasm] ⇌ H [mitochondrion] + NMN [mitochondrion]. NMN mitochondrial transport via proton symport, no gene assigned.
- H [cytoplasm] + Oxaloacetate [cytoplasm] ⇌ H [mitochondrion] + Oxaloacetate [mitochondrion]. oxaloacetate transport mitochondrial, no gene assigned.
- all trans Octaprenyl diphosphate 5 repeating units [cytoplasm] ⇌ all trans Octaprenyl diphosphate 5 repeating units [mitochondrion]. all trans Octaprenyl diphosphate, no gene assigned.
- 2_Oxoglutarate [mitochondrion] + Oxaloglutarate [cytoplasm] ⇌ 2_Oxoglutarate [cytoplasm] + Oxaloglutarate [mitochondrion]. 2 oxodicarboylate transporter mitochondrial, no gene assigned.
- Pantetheine 4 phosphate [cytoplasm] ⇌ Pantetheine 4 phosphate [mitochondrion]. panthetheine 4 phosphate reversible mitochondrial transport, no gene assigned.
- R Pantoate [cytoplasm] ⇌ R Pantoate [mitochondrion]. pantothenate mitochondrial transport, no gene assigned.
- Adenosine 3 5 bisphosphate [cytoplasm] ⇌ Adenosine 3 5 bisphosphate [mitochondrion]. Adenosine 3 5 bisphosphate mitochondrial transport, no gene assigned.
- Phosphatidate yeast specific [cytoplasm] ⇌ Phosphatidate yeast specific [mitochondrion]. phosphatidate reversible transport mitochondrial yeast specific, no gene assigned.
- phosphatidylethanolamine yeast specific [cytoplasm] ⇌ phosphatidylethanolamine yeast specific [mitochondrion]. phosphatidylethanolamine mitochondrial transport yeast specific, no gene assigned.
- H [mitochondrion] + L_Phenylalanine [mitochondrion] ⇌ H [cytoplasm] + L_Phenylalanine [cytoplasm]. Phenylalanine mitochondrial transport via proton symport, no gene assigned.
- H [cytoplasm] + Phosphate [cytoplasm] ⇌ H [mitochondrion] + Phosphate [mitochondrion]. phosphate transporter mitochondrial, no gene assigned.
- 2_Oxoadipate [mitochondrion] → 2_Oxoadipate [cytoplasm]. 2 oxoadipate transport out of mitochondria via diffusion, no gene assigned.
- 3 Carboxy 3 hydroxy 4 methylpentanoate [cytoplasm] ⇌ 3 Carboxy 3 hydroxy 4 methylpentanoate [mitochondrion]. 2 Isopropylmalate transport diffusion mitochondrial, no gene assigned.
- 3 Methyl 2 oxobutanoate [cytoplasm] ⇌ 3 Methyl 2 oxobutanoate [mitochondrion]. 3 methyl 2 oxobutanoate transport diffusion mitochondrial, no gene assigned.
- S 3 Methyl 2 oxopentanoate [cytoplasm] ⇌ S 3 Methyl 2 oxopentanoate [mitochondrion]. 3 Methyl 2 oxopentanoate transport diffusion mitochondrial, no gene assigned.
- H [cytoplasm] + ADP [cytoplasm] + ATP [mitochondrion] → ATP [cytoplasm] + H [mitochondrion] + ADP [mitochondrion]. ADPATP transporter mitochondrial, no gene assigned.
- CO2 [cytoplasm] ⇌ CO2 [mitochondrion]. CO2 transport diffusion mitochondrial, no gene assigned.
- Protoporphyrinogen_IX [cytoplasm] ⇌ Protoporphyrinogen_IX [mitochondrion]. protoporphyrinogen IX mitochondrial transport, no gene assigned.
- Ammonium [cytoplasm] ⇌ Ammonium [mitochondrion]. NH3 mitochondrial transport, no gene assigned.
- L_Proline [cytoplasm] ⇌ L_Proline [mitochondrion]. L proline transport mitochondrial, no gene assigned.
- 5 Phospho alpha D ribose 1 diphosphate [cytoplasm] ⇌ 5 Phospho alpha D ribose 1 diphosphate [mitochondrion]. PRPP reversible transport mitochondrial, no gene assigned.
- O2 [cytoplasm] ⇌ O2 [mitochondrion]. O2 transport diffusion, no gene assigned.
- H [cytoplasm] + Ornithine [mitochondrion] ⇌ H [mitochondrion] + Ornithine [cytoplasm]. ornithine mitochondrial transport via proton antiport, no gene assigned.
- H [cytoplasm] + Pyruvate [cytoplasm] ⇌ H [mitochondrion] + Pyruvate [mitochondrion]. pyruvate mitochondrial transport via proton symport, no gene assigned.
- H [cytoplasm] + L_Threonine [cytoplasm] ⇌ H [mitochondrion] + L_Threonine [mitochondrion]. threonine mitochondrial transport via proton symport, no gene assigned.
- phosphatidylserine yeast specific [cytoplasm] ⇌ phosphatidylserine yeast specific [mitochondrion]. phosphatidylserine mitochondrial transport yeast specific, no gene assigned.
- Quinolinate [cytoplasm] ⇌ Quinolinate [mitochondrion]. Quinolinate reversible mitochondrial transport, no gene assigned.
- Riboflavin [cytoplasm] ⇌ Riboflavin [mitochondrion]. Riboflavin reversible mitochondrial transport, no gene assigned.
- H [cytoplasm] + L_Serine [cytoplasm] ⇌ H [mitochondrion] + L_Serine [mitochondrion]. serine mitochondrial transport via proton symport, no gene assigned.
- Phosphate [mitochondrion] + Succinate [cytoplasm] → Phosphate [cytoplasm] + Succinate [mitochondrion]. succinate transport mitochondrial, no gene assigned.
- Succinate [cytoplasm] + Fumarate [mitochondrion] → Fumarate [cytoplasm] + Succinate [mitochondrion]. succinate fumarate transport mitochondrial, no gene assigned.
- 5 6 7 8 Tetrahydrofolate [cytoplasm] ⇌ 5 6 7 8 Tetrahydrofolate [mitochondrion]. Tetrahydrofolate transport diffusion mitochondrial, no gene assigned.
- H [cytoplasm] + L_Tryptophan [cytoplasm] ⇌ H [mitochondrion] + L_Tryptophan [mitochondrion]. tryptophan mitochondrial transport via proton symport, no gene assigned.
- H [mitochondrion] + L_Tyrosine [mitochondrion] → H [cytoplasm] + L_Tyrosine [cytoplasm]. tyrosine mitochondrial transport via proton symport, no gene assigned.
- H [cytoplasm] + L_Valine [cytoplasm] ⇌ H [mitochondrion] + L_Valine [mitochondrion]. Valine reversible mitochondrial transport via proton symport, no gene assigned.
- H [cytoplasm] + L_Lactate [cytoplasm] ⇌ H [mitochondrion] + L_Lactate [mitochondrion]. L lactate transport mitochondrial, no gene assigned.